Amino Acid Metabolism in an organism or community that the file does not name
Subsystem of SRR9274708.asm1 (Gibbons-Lab/2021_microbiome_course_data), a genome-scale metabolic model of an organism or community that the file does not name. It holds 41 reactions and 24 genes.
The model file names no subsystems; reactions are grouped by the subsystem or pathway that their identifiers have in BiGG, VMH, KEGG or MetaCyc, so a group may be only a fragment of its pathway.

- (S)-2-Acetolactate -> 2-Oxo-3-hydroxyisovalerate in the cytosol. 2-Acetolactate methylmutase, encoded by k141_5_57.
- (R)-2,3-Dihydroxy-3-methylbutanoate + NADP+ <-> 2-Oxo-3-hydroxyisovalerate + H+ + NADPH in the cytosol. (R)-2,3-Dihydroxy-3-methylbutanoate:NADP+ oxidoreductase, encoded by k141_5_57.
- 2 methylbutyraldehyde + H2O + NAD+ <-> 2 methyl butanoic acid + 2 H+ + NADH in the cytosol. 2 methylbutanal dehydrogenase acid forming, no gene assigned.
- (S)-2-Acetolactate + Thiamine diphosphate <-> Hydroxy ethyl Thiamin diphosphate + Pyruvate in the cytosol. Acetolactate synthase (EC 2.2.1.6), encoded by k141_19_13.
- O-Acetyl-L-serine + Reduced thioredoxin + Thiosulfate -> Acetate + L-Cysteine + Sulfite + Oxidized thioredoxin + H+ in the cytosol. O3-Acetyl-L-serine acetate-lyase (adding hydrogen sulfide), encoded by k141_58_19.
- 2-Oxoglutarate + L-Cysteine -> L-Glutamate + Mercaptopyruvate in the cytosol. Aspartate transaminase, encoded by k141_34_5.
- Ala L glu L + H2O <-> L-Alanine + L-Glutamate in the cytosol. Aminopeptidase, encoded by k141_4_62.
- L-Alanine + H2O + NAD+ -> H+ + NADH + Ammonium + Pyruvate in the cytosol. L-alanine dehydrogenase (EC 1.4.1.1), encoded by k141_48_78. Rhea 18405, 18406; KEGG R00396; MetaNetX MNXR95687.
- Ala L asp L + H2O <-> L-Alanine + L-Aspartate in the cytosol. Aminopeptidase, encoded by k141_4_62.
- H2O + H+ + Met L ala L C8H16N2O3S <-> L-Alanine + L-Methionine in the cytosol. Aminopeptidase, encoded by k141_4_62.
- Gly asp L + H2O <-> L-Aspartate + Glycine in the cytosol. Aminopeptidase, encoded by k141_4_62.
- L-Aspartate + ATP + L-Citrulline -> AMP + N(omega)-(L-Arginino)succinate + Diphosphate + H+ in the cytosol. Argininosuccinate synthase, reversible, encoded by k141_58_118.
- Gly asn L + H2O <-> L-Asparagine + Glycine in the cytosol. Aminopeptidase, encoded by k141_4_62.
- Gly glu L + H2O <-> L-Glutamate + Glycine in the cytosol. Aminopeptidase, encoded by k141_4_62.
- N2-Acetyl-L-ornithine + L-Glutamate <-> N-Acetyl-L-glutamate + Ornithine in the cytosol. Ornithine transacetylase (EC 2.3.1.35), encoded by k141_58_113. Rhea 15349, 15350; KEGG R02282; MetaNetX MNXR102221.
- Carbamoyl phosphate + Ornithine <-> L-Citrulline + H+ + Phosphate in the cytosol. Ornithine carbamoyltransferase, encoded by k141_58_116.
- Gly pro L C7H12N2O3 + H2O -> Glycine + H+ + L-Proline in the cytosol. Aminopeptidase, encoded by k141_4_62.
- H2O + Proline-histidine-glutamine tripeptide -> L-Glutamate + L-Histidine + L-Proline in the cytosol. Aminopeptidase, encoded by k141_4_62.
- H2O + Serine-glutamine-glycine tripeptide -> L-Glutamate + Glycine + L-Serine in the cytosol. Aminopeptidase, encoded by k141_4_62.
- 2 ATP + L-Glutamine + H2O + Bicarbonate -> 2 ADP + Carbamoyl phosphate + L-Glutamate + 2 H+ + Phosphate in the cytosol. Carbamoyl-phosphate synthase (glutamine-hydrolysing), encoded by k141_23_34 and k141_23_35.
- 5-O-(1-Carboxyvinyl)-3-phosphoshikimate -> Chorismate + Phosphate in the cytosol. Chorismate synthase, encoded by k141_48_57.
- O-Acetyl-L-serine + L-Homocysteine -> Acetate + L-Cystathionine + H+ in the cytosol. Cystathionine gamma-lyase, encoded by k141_58_20.
- 2-Dehydro-3-deoxy-D-arabino-heptonate 7-phosphate -> 3-Dehydroquinate + Phosphate in the cytosol. 3-dehydroquinate synthase, encoded by k141_48_58.
- ATP + L-Homoserine -> ADP + O-Phospho-L-homoserine + H+ in the cytosol. Homoserine kinase, encoded by k141_34_19.
- 3-Carboxy-2-hydroxy-4-methylpentanoate + NAD+ -> (2S)-2-isopropyl-3-oxosuccinate + H+ + NADH in the cytosol. 3-isopropylmalate dehydrogenase, encoded by k141_40_49.
- (2S)-2-isopropyl-3-oxosuccinate + H+ -> 4-Methyl-2-oxopentanoate + CO2 in the cytosol. (2S)-2-isopropyl-3-oxosuccinate decarboxylation (spontaneous), no gene assigned.
- L-Histidinol + NAD+ -> H+ + L-Histidinal + NADH in the cytosol. L-Histidinol NAD oxidoreductase, encoded by k141_4_4.
- H2O + L-Histidinal + NAD+ -> 2 H+ + L-Histidine + NADH in the cytosol. L-Histidinal NAD oxidoreductase, encoded by k141_4_4.
- S-Adenosyl-L-homocysteine + H+ + 5 Methyltetrahydropteroyltri L glutamate C25H36N8O12 <-> S-Adenosyl-L-methionine + Tetrahydropteroyltri L glutamate C24H34N8O12 in the cytosol. 5-methyltetrahydropteroyltriglutamate methyltransferase, encoded by k141_17_188.
- Glyceraldehyde 3-phosphate + L-Glutamine + Alpha-D-Ribose 5-phosphate -> L-Glutamate + 3 H2O + H+ + Phosphate + Pyridoxal 5'-phosphate in the cytosol. Pyridoxal-5-phosphate synthase, encoded by k141_58_32 and k141_58_33. MetaNetX MNXR103011.
- Glyceraldehyde 3-phosphate + L-Glutamine + D-Ribulose 5-phosphate -> L-Glutamate + 3 H2O + H+ + Phosphate + Pyridoxal 5'-phosphate in the cytosol. Pyridoxal-5-phosphate synthase, encoded by k141_58_32.
- H2O + 1-(5-Phosphoribosyl)-ATP -> Diphosphate + 1-(5-Phosphoribosyl)-AMP + H+ in the cytosol. Phosphoribosyl-ATP pyrophosphatase, encoded by k141_17_52.
- 2-Methylbutanoyl-CoA + Phosphate -> 2 methylbutanoyl p + CoA in the cytosol. 2 oxobutanoyl coa phosphotransacetylation, encoded by k141_8_13.
- 2 methylbutanoyl p + ADP -> 2 methyl butanoic acid + ATP in the cytosol. 2 methylbutanoyl p acyl kinase, encoded by k141_8_14.
- Isovaleryl-CoA + Phosphate -> CoA + Isovaleryl phosphate in the cytosol. Isovaleryl coa phosphotransacetylation, encoded by k141_8_13.
- ADP + Isovaleryl phosphate -> 3 methylbutanoic acid + ATP in the cytosol. Isovaleryl p acyl kinase, encoded by k141_8_14.
- Isobutyryl-CoA + Phosphate -> CoA + Isobutyryl phosphate in the cytosol. Isobutyryl phosphotransacetylase, encoded by k141_8_13.
- ADP + Isobutyryl phosphate -> 2 methylpropanoic acid + ATP in the cytosol. Isobutyryl p acyl kinase, encoded by k141_8_14.
- 2 methylpropanoic acid [cytosol] + H+ [cytosol] <-> 2 methylpropanoic acid [extracellular space] + H+ [extracellular space]. 2 methylpropanoic acid transport H symport, no gene assigned.
- H2O + L-Threonine O-3-phosphate <-> Phosphate + L-Threonine in the cytosol. Phospho-threonine phosphatase, encoded by k141_59_31.
- O2 + Phenylpyruvate -> Benzaldehyde + H+ + Oxalate in the cytosol. Phenylpyruvate oxidation chemical, no gene assigned.

Genes: k141_5_57, k141_8_14, k141_19_13, k141_58_19, k141_48_78, k141_4_62, k141_58_118, k141_34_5, k141_23_34, k141_23_35, k141_48_57, k141_58_20, k141_48_58, k141_34_19, k141_40_49, k141_4_4, k141_17_188, k141_58_116, k141_58_113, k141_58_32, k141_58_33, k141_17_52, k141_8_13, k141_59_31